iJO1366_updated_v1 (auz107/DS_Lab): Murein Biosynthesis
Organism: Escherichia coli str. K-12 substr. MG1655
15 reactions and 10 genes.

1. murein polymerizing transglycosylase (MPTG)
   2 Undecaprenyl-diphospho-N-acetylmuramoyl-(N-acetylglucosamine)-L-ala-D-glu-meso-2,6-diaminopimeloyl-D-ala-D-ala [cytoplasm] -> 2 H+ [cytoplasm] + 2 Undecaprenyl diphosphate [cytoplasm] + two linked disacharide pentapeptide murein units (uncrosslinked, middle of chain) [periplasm]
   Genes: (mrcA and murJ) or (mrcB and murJ) or (murJ and pbpC)

2. murein crosslinking transpeptidase 1A:(A2pm->D-ala) (periplasm) (MCTP1App)
   two linked disacharide pentapeptide murein units (uncrosslinked, middle of chain) -> D-Alanine + two disacharide linked murein units, pentapeptide crosslinked tetrapeptide (A2pm->D-ala) (middle of chain)  (periplasm)
   Genes: ftsI or mrdA or mrcB or mrcA

3. murein D,D-carboxypeptidase (murein5px4p) (periplasm) (MDDCP1pp), EC 3.4.16.4
   H2O + two disacharide linked murein units, pentapeptide crosslinked tetrapeptide (A2pm->D-ala) (middle of chain) -> D-Alanine + two disacharide linked murein units, tetrapeptide corsslinked tetrapeptide (A2pm->D-ala) (middle of chain)  (periplasm)
   Genes: dacA or dacB or dacC or dacD

4. murein L,D-carboxypeptidase (murein5px4p) (periplasm) (MLDCP1App), EC 3.4.17.13
   H2O + two disacharide linked murein units, pentapeptide crosslinked tetrapeptide (A2pm->D-ala) (middle of chain) -> D-Alanyl-D-alanine + two disacharide linked murein units, tripeptide crosslinked tetrapeptide (A2pm->D-ala) (middle of chain)  (periplasm)

5. murein crosslinking transpeptidase 1B:(A2pm->A2pm) (periplasm) (MCTP1Bpp)
   two linked disacharide pentapeptide murein units (uncrosslinked, middle of chain) -> D-Alanyl-D-alanine + two disacharide linked murein units, pentapeptide corsslinked tripeptide (A2pm->A2pm) (middle of chain)  (periplasm)
   Genes: mrcB or mrcA

6. murein L,D-carboxypeptidase (murein5px3p) (periplasm) (MLDCP3App), EC 3.4.17.13
   H2O + two disacharide linked murein units, pentapeptide corsslinked tripeptide (A2pm->A2pm) (middle of chain) -> D-Alanyl-D-alanine + two disacharide linked murein units, tripeptide crosslinked tripeptide (A2pm->A2pm) (middle of chain)  (periplasm)

7. murein D,D-carboxypeptidase (murein5p5p) (periplasm) (MDDCP3pp), EC 3.4.16.4
   H2O + two linked disacharide pentapeptide murein units (uncrosslinked, middle of chain) -> D-Alanine + two linked disacharide pentapeptide and tetrapeptide murein units (uncrosslinked, middle of chain)  (periplasm)
   Genes: dacA or dacB or dacC or dacD

8. murein D,D-carboxypeptidase (murein5p4p) (periplasm) (MDDCP4pp), EC 3.4.16.4
   H2O + two linked disacharide pentapeptide and tetrapeptide murein units (uncrosslinked, middle of chain) -> D-Alanine + two linked disacharide tetrapeptide murein units (uncrosslinked, middle of chain)  (periplasm)
   Genes: dacA or dacB or dacC or dacD

9. murein L,D-carboxypeptidase (murein4p4p) (periplasm) (MLDCP1Bpp), EC 3.4.17.13
   H2O + two linked disacharide tetrapeptide murein units (uncrosslinked, middle of chain) -> D-Alanine + two linked disacharide tetrapeptide and tripeptide murein units (uncrosslinked, middle of chain)  (periplasm)

10. murein L,D-carboxypeptidase (murein4p3p) (periplasm) (MLDCP2Bpp), EC 3.4.17.13
   H2O + two linked disacharide tetrapeptide and tripeptide murein units (uncrosslinked, middle of chain) -> D-Alanine + two linked disacharide tripeptide murein units (uncrosslinked, middle of chain)  (periplasm)

11. murein L,D-carboxypeptidase (murein5p5p) (periplasm) (MLDCP2App), EC 3.4.17.13
   H2O + two linked disacharide pentapeptide murein units (uncrosslinked, middle of chain) -> D-Alanyl-D-alanine + two linked disacharide pentapeptide and tripeptide murein units (uncrosslinked, middle of chain)  (periplasm)

12. murein D,D-carboxypeptidase (murein5p3p) (periplasm) (MDDCP5pp), EC 3.4.16.4
   H2O + two linked disacharide pentapeptide and tripeptide murein units (uncrosslinked, middle of chain) -> D-Alanine + two linked disacharide tetrapeptide and tripeptide murein units (uncrosslinked, middle of chain)  (periplasm)
   Genes: dacA or dacB or dacC or dacD

13. murein polymerizing transglycosylase 2 (three linked units) (MPTG2)
   Undecaprenyl-diphospho-N-acetylmuramoyl-(N-acetylglucosamine)-L-ala-D-glu-meso-2,6-diaminopimeloyl-D-ala-D-ala [cytoplasm] + two linked disacharide pentapeptide murein units (uncrosslinked, middle of chain) [periplasm] -> H+ [cytoplasm] + Undecaprenyl diphosphate [cytoplasm] + three linked disacharide pentapeptide murein units (uncrosslinked, middle of chain) [periplasm]
   Genes: (mrcA and murJ) or (mrcB and murJ) or (murJ and pbpC)

14. murein crosslinking transpeptidase 1A:(A2pm->D-ala) (periplasm) (MCTP2App)
   three linked disacharide pentapeptide murein units (uncrosslinked, middle of chain) -> 2 D-Alanine + three disacharide linked murein units (pentapeptide crosslinked tetrapeptide (A2pm->D-ala) tetrapeptide corsslinked tetrapeptide (A2pm->D-ala)) (middle of chain)  (periplasm)
   Genes: ftsI or mrdA or mrcA or mrcB

15. murein D,D-carboxypeptidase (murein5px4px4p) (periplasm) (MDDCP2pp), EC 3.4.16.4
   H2O + three disacharide linked murein units (pentapeptide crosslinked tetrapeptide (A2pm->D-ala) tetrapeptide corsslinked tetrapeptide (A2pm->D-ala)) (middle of chain) -> D-Alanine + three disacharide linked murein units (tetrapeptide crosslinked tetrapeptide (A2pm->D-ala) & tetrapeptide corsslinked tetrapeptide (A2pm->D-ala)) (middle of chain)  (periplasm)
   Genes: dacA or dacB or dacC or dacD

Genes: ftsI, mrdA, mrcB, mrcA, dacA, dacB, dacC, dacD, murJ, pbpC